Reactions with no subsystem in Lacticaseibacillus paracasei (part 5 of 7)
Subsystem of Model Exported from COBRA Toolbox (aitorres2/Analysis-of-Metabolic-Interactions-in-a-Synthetic-Consortium-Including-Butyrogenic-Gut-Microbes), a genome-scale metabolic model of Lacticaseibacillus paracasei. It holds 1105 reactions and 700 genes.

- ATP + 2-(Formamido)-N1-(5-phospho-D-ribosyl)acetamidine → ADP + 5-amino-1-(5-phospho-D-ribosyl)imidazole + H+ + Phosphate in the cytosol. Phosphoribosylaminoimidazole synthetase (EC 6.3.3.1), encoded by gnl_extdb_pgaptmp_001855.
- 5-amino-1-(5-phospho-D-ribosyl)imidazole + ATP + CO2 + H2O → 5-amino-1-(5-phospho-D-ribosyl)imidazole-4-carboxylate + ADP + 2 H+ + Phosphate in the cytosol. Phosphoribosylaminoimidazole carboxylase  ATP dependent, encoded by gnl_extdb_pgaptmp_001848 and gnl_extdb_pgaptmp_001849.
- 5-amino-1-(5-phospho-D-ribosyl)imidazole-4-carboxylate ⇌ 5-phosphoribosyl-5-carboxyaminoimidazole in the cytosol. Phosphoribosylaminoimidazole carboxylase (mutase rxn) (EC 5.4.99.18), encoded by gnl_extdb_pgaptmp_001848.
- 5-amino-1-(5-phospho-D-ribosyl)imidazole + CO2 ⇌ 5-amino-1-(5-phospho-D-ribosyl)imidazole-4-carboxylate + H+ in the cytosol. Phosphoribosylaminoimidazole carboxylase (EC 4.1.1.21), encoded by gnl_extdb_pgaptmp_001848.
- 5-amino-1-(5-phospho-D-ribosyl)imidazole + ATP + Bicarbonate → 5-phosphoribosyl-5-carboxyaminoimidazole + ADP + H+ + Phosphate in the cytosol. Phosphoribosylaminoimidazole carboxylase (EC 6.3.4.18), encoded by gnl_extdb_pgaptmp_001849.
- 5-amino-1-(5-phospho-D-ribosyl)imidazole → Formate + Ammonium + Phosphate + 5-hydroxybenzimidazole in the cytosol. 5-hydroxybenzimidazole synthase, no gene assigned.
- 2 S-Adenosyl-L-methionine + Nicotinamide adenine dinucleotide phosphate - reduced + 5-hydroxybenzimidazole → 2 S-Adenosyl-L-homocysteine + H2O + H+ + Nicotinamide adenine dinucleotide phosphate + 5,6-Dimethylbenzimidazole in the cytosol. 5-hydroxybenzimidazole methyltransferase, no gene assigned.
- ATP + 2-(Formamido)-N1-(5-phospho-D-ribosyl)acetamidine → ADP + 5-amino-1-(5-phospho-D-ribosyl)imidazole + H+ + Phosphate in the cytosol. Phosphoribosylformylglycinamidine cyclo-ligase (EC 6.3.3.1), encoded by gnl_extdb_pgaptmp_001855.
- H2O + Nicotinamide adenine dinucleotide + 5-Oxopentanoate ⇌ Glutarate + 2 H+ + Nicotinamide adenine dinucleotide - reduced in the cytosol. Glutarate-semialdehyde:NAD+ oxidoreductase (EC 1.2.1.20), encoded by gnl_extdb_pgaptmp_002726.
- Cytidine + H2O → Cytosine + D-Ribose in the cytosol. Cytidine hydrolase (EC 3.2.2.3, 3.2.2.8), encoded by gnl_extdb_pgaptmp_001741.
- Cytosine + H2O + H+ → Ammonium + Uracil in the cytosol. Cytosine deaminase (EC 3.5.4.1), encoded by gnl_extdb_pgaptmp_002712.
- ATP + Cytidine → ADP + CMP + H+ in the cytosol. ATP:cytidine 5'-phosphotransferase (EC 2.7.1.213, 2.7.1.48), encoded by gnl_extdb_pgaptmp_001935.
- Cytidine + GTP → CMP + GDP + H+ in the cytosol. Cytidine kinase (GTP) (EC 2.7.1.213, 2.7.1.48), encoded by gnl_extdb_pgaptmp_001935.
- Guanine [extracellular space] + H+ [extracellular space] ⇌ Guanine [cytosol] + H+ [cytosol]. Guanine reversible transport via proton symport, encoded by gnl_extdb_pgaptmp_001601.
- DCMP + H2O → Deoxycytidine + Phosphate in the cytosol. 5'-nucleotidase (dCMP) (EC 3.1.3.5, 3.1.3.89), encoded by gnl_extdb_pgaptmp_001298.
- ATP + Deoxycytidine → ADP + DCMP + H+ in the cytosol. Deoxycytidine kinase (EC 2.7.1.145, 2.7.1.213, 2.7.1.74), encoded by gnl_extdb_pgaptmp_001935.
- Deoxycytidine + H2O + H+ → Deoxyuridine + Ammonium in the cytosol. Deoxycytidine deaminase (EC 3.5.4.5), encoded by gnl_extdb_pgaptmp_001443.
- Hydrogen sulfide + 2 O2 → 2 H+ + Sulfate in the cytosol. Hydrogen sulfide oxidation, spontaneous (no gene).
- Hydrogen sulfide [cytosol] ⇌ Hydrogen sulfide [extracellular space]. H2s transport (diffusion), spontaneous (no gene).
- ATP [cytosol] + L-Glutamate [periplasm] + H2O [cytosol] → ADP [cytosol] + L-Glutamate [cytosol] + H+ [cytosol] + Phosphate [cytosol]. L-glutamate transport via ABC system (periplasm) (EC 3.6.3.21), encoded by gnl_extdb_pgaptmp_001208.
- ATP [cytosol] + Reduced glutathione [periplasm] + H2O [cytosol] → ADP [cytosol] + Reduced glutathione [cytosol] + H+ [cytosol] + Phosphate [cytosol]. Reduced glutathione via ABC system (periplasm), encoded by gnl_extdb_pgaptmp_001992.
- Reduced glutathione + Methylglyoxal → (R)-S-Lactoylglutathione in the cytosol. Lactoylglutathione lyase (EC 4.4.1.5), encoded by gnl_extdb_pgaptmp_001913.
- H2O + (R)-S-Lactoylglutathione → Reduced glutathione + H+ + D-Lactate in the cytosol. Hydroxyacylglutathione hydrolase (EC 3.1.2.6), encoded by gnl_extdb_pgaptmp_002384.
- L-Lactate ⇌ D-Lactate in the cytosol. Lactate racemase (EC 5.1.2.1), no gene assigned.
- Glycerol 3-phosphate + Menaquinone 7 → Dihydroxyacetone phosphate + Menaquinol 7 in the cytosol. Glycerol 3 phosphate dehydrogenase  menaquinone 7, encoded by gnl_extdb_pgaptmp_001693.
- 2 H+ [cytosol] + Menaquinol 7 [cytosol] + 0.5 O2 [cytosol] → H2O [cytosol] + 2 H+ [extracellular space] + Menaquinone 7 [cytosol]. Menaquinol oxidase  71 protons, encoded by (gnl_extdb_pgaptmp_001027 and gnl_extdb_pgaptmp_002487) or (gnl_extdb_pgaptmp_001027 and gnl_extdb_pgaptmp_001028 and gnl_extdb_pgaptmp_001029 and gnl_extdb_pgaptmp_001030).
- H+ + Menaquinone 7 + Nicotinamide adenine dinucleotide - reduced → Menaquinol 7 + Nicotinamide adenine dinucleotide in the cytosol. NADH dehydrogenase  Menaquinone 7  no proton, encoded by gnl_extdb_pgaptmp_002745.
- Glycerol 3-phosphate + H2O → Glycerol + Phosphate in the cytosol. Glycerol-3-phosphatase (EC 3.1.3.2, 3.1.3.21), encoded by gnl_extdb_pgaptmp_002496.
- D-Glyceraldehyde + H+ + Nicotinamide adenine dinucleotide - reduced ⇌ Glycerol + Nicotinamide adenine dinucleotide in the cytosol. Alcohol dehydrogenase (glycerol) (EC 1.1.1.21, 1.1.1.72), encoded by gnl_extdb_pgaptmp_000317 or gnl_extdb_pgaptmp_001010 or gnl_extdb_pgaptmp_001635.
- D-Glyceraldehyde + H+ + Nicotinamide adenine dinucleotide phosphate - reduced ⇌ Glycerol + Nicotinamide adenine dinucleotide phosphate in the cytosol. Alcohol dehydrogenase  glycerol  NADP (EC 1.1.1.2, 1.1.1.21, 1.1.1.372, 1.1.1.72), encoded by gnl_extdb_pgaptmp_001105 or gnl_extdb_pgaptmp_002405.
- Glycerol → 3-Hydroxypropanal + H2O in the cytosol. Glycerol dehydratase (EC 4.2.1.30), no gene assigned.
- Glycerol + Nicotinamide adenine dinucleotide → Dihydroxyacetone + H+ + Nicotinamide adenine dinucleotide - reduced in the cytosol. Glycerol dehydrogenase (EC 1.1.1.6), encoded by gnl_extdb_pgaptmp_002464.
- Glycerol [cytosol] ⇌ Glycerol [extracellular space]. Glycerol transport via channel, encoded by gnl_extdb_pgaptmp_000293 or gnl_extdb_pgaptmp_001692.
- ATP + Glycerol → ADP + Glycerol 3-phosphate + H+ in the cytosol. Glycerol kinase (EC 2.7.1.30), encoded by gnl_extdb_pgaptmp_002876.
- H+ [extracellular space] + Spermidine [cytosol] → H+ [cytosol] + Spermidine [extracellular space]. Spermidine transport in via proton antiport, encoded by gnl_extdb_pgaptmp_000672.
- ATP [cytosol] + H2O [cytosol] + Spermidine [extracellular space] → ADP [cytosol] + H+ [cytosol] + Phosphate [cytosol] + Spermidine [cytosol]. Spermidine transport via ABC system (EC 3.6.3.31), encoded by gnl_extdb_pgaptmp_000427 or gnl_extdb_pgaptmp_001548 or (gnl_extdb_pgaptmp_000058 and gnl_extdb_pgaptmp_000059 and gnl_extdb_pgaptmp_000060 and gnl_extdb_pgaptmp_000061).
- 1,6-anhydrous-N-Acetylmuramyl-tripeptide + H2O → L-alanine-D-glutamate-meso-2,6-diaminoheptanedioate + 1,6-anhydrous-N-Acetylmuramate in the cytosol. Anhydrous-N-Acetylmuramyl-tripeptide amidase, no gene assigned.
- 1,6-anhydrous-N-Acetylmuramate + ATP + H2O → N-acetylmuramate 6-phosphate + ADP + H+ in the cytosol. 1,6-anhydrous-N-Acetylmuramate kinase, no gene assigned.
- N-acetylmuramate 6-phosphate + H2O → N-Acetyl-D-glucosamine 6-phosphate + D-Lactate in the cytosol. N-acetylmuramate 6-phosphate hydrolase (EC 4.2.1.126), encoded by gnl_extdb_pgaptmp_001812.
- H2O + Two linked disacharide pentapeptide murein units (uncrosslinked, middle of chain) → D-Alanine + Two linked disacharide pentapeptide and tetrapeptide murein units (uncrosslinked, middle of chain) in the periplasm. Murein D,D-carboxypeptidase (murein5p5p) (periplasm) (EC 3.4.16.4), encoded by gnl_extdb_pgaptmp_000824 or gnl_extdb_pgaptmp_003009.
- H2O + Two linked disacharide pentapeptide murein units (uncrosslinked, middle of chain) → D-Alanyl-D-alanine + Two linked disacharide pentapeptide and tripeptide murein units (uncrosslinked, middle of chain) in the periplasm. Murein L,D-carboxypeptidase (murein5p5p) (periplasm) (EC 3.4.17.13), no gene assigned.
- D-Alanyl-D-alanine [periplasm] + ATP [cytosol] + H2O [cytosol] → ADP [cytosol] + D-Alanyl-D-alanine [cytosol] + H+ [cytosol] + Phosphate [cytosol]. D-alanyl-D-alanine (DalaDala) transport via ABC system (periplasm), encoded by gnl_extdb_pgaptmp_001992 or (gnl_extdb_pgaptmp_001991 and gnl_extdb_pgaptmp_001992) or (gnl_extdb_pgaptmp_001992 and gnl_extdb_pgaptmp_001994).
- H2O + Two linked disacharide pentapeptide and tripeptide murein units (uncrosslinked, middle of chain) → D-Alanine + Two linked disacharide tetrapeptide and tripeptide murein units (uncrosslinked, middle of chain) in the periplasm. Murein D,D-carboxypeptidase (murein5p3p) (periplasm) (EC 3.4.16.4), encoded by gnl_extdb_pgaptmp_000824 or gnl_extdb_pgaptmp_003009.
- Two linked disacharide tetrapeptide and tripeptide murein units (uncrosslinked, middle of chain) → N-Acetyl-D-glucosamine(anhydrous)N-Acetylmuramyl-tripeptide + N-Acetyl-D-glucosamine(anhydrous)N-Acetylmuramyl-tetrapeptide in the periplasm. Murein lytic transglycosylase (murein4p3p) (periplasm), no gene assigned.
- N-Acetyl-D-glucosamine(anhydrous)N-Acetylmuramyl-tripeptide + H2O → L-alanine-D-glutamate-meso-2,6-diaminoheptanedioate + N-Acetyl-D-glucosamine(anhydrous)N-Acetylmuramic acid in the periplasm. N-Acetyl-D-glucosamine(anhydrous)N-Acetylmuramyl-tripeptide amidase (periplasm), no gene assigned.
- H2O + Undecaprenyl diphosphate → H+ + Phosphate + Undecaprenyl phosphate in the cytosol. Undecaprenyl-diphosphatase, encoded by gnl_extdb_pgaptmp_000580.
- Undecaprenyl-diphospho-N-acetylmuramoyl-(N-acetylglucosamine)-L-ala-D-glu-meso-2,6-diaminopimeloyl-D-ala-D-ala → H+ + Peptidoglycan subunit of Bacillus subtilis + Undecaprenyl diphosphate in the cytosol. Peptidoglycan subunit synthesis, no gene assigned.
- Dihydrolipoamide + Nicotinamide adenine dinucleotide → H+ + Lipoamide + Nicotinamide adenine dinucleotide - reduced in the cytosol. Pyruvate dehydrogenase (dihydrolipoamide dehydrogenase) reversible (EC 1.8.1.4, 1.8.1.-), encoded by gnl_extdb_pgaptmp_001178 or gnl_extdb_pgaptmp_001254.
- ATP + Thiamin → ADP + H+ + Thiamin monophosphate in the cytosol. Thiamine kinase (EC 2.7.1.89), encoded by gnl_extdb_pgaptmp_001887.
- ATP + Thiamin monophosphate → ADP + Thiamine diphosphate in the cytosol. Thiamine-phosphate kinase (EC 2.7.4.16), no gene assigned.
- H2O + Thiamin → 4-Amino-5-hydroxymethyl-2-methylpyrimidine + 4-Methyl-5-(2-hydroxyethyl)-thiazole + H+ in the cytosol. Thiaminase (EC 3.5.99.2), encoded by gnl_extdb_pgaptmp_000450.
- 4-Methyl-5-(2-hydroxyethyl)-thiazole + ATP → 4-Methyl-5-(2-phosphoethyl)-thiazole + ADP + H+ in the cytosol. Hydroxyethylthiazole kinase (EC 2.7.1.50), encoded by gnl_extdb_pgaptmp_000448.
- Glycolaldehyde + H2O + Nicotinamide adenine dinucleotide → Glycolate + 2 H+ + Nicotinamide adenine dinucleotide - reduced in the cytosol. Glycolaldehyde dehydrogenase (EC 1.2.1.21), encoded by gnl_extdb_pgaptmp_000905.
- L-Citrulline [extracellular space] + H+ [extracellular space] ⇌ L-Citrulline [cytosol] + H+ [cytosol]. Citrulline reversible transport via proton symport, no gene assigned.
- H2O + Pyridoxine 5'-phosphate → Phosphate + Pyridoxine in the cytosol. Pyridoxine 5-phosphate phosphatase (EC 3.1.3.74), encoded by gnl_extdb_pgaptmp_001131.
- ATP + Pyridoxine → ADP + H+ + Pyridoxine 5'-phosphate in the cytosol. Pyridoxine kinase (EC 2.7.1.35), encoded by gnl_extdb_pgaptmp_001485.
- C'-(3-Indolyl)-glycerol 3-phosphate → Glyceraldehyde 3-phosphate + Indole in the cytosol. Tryptophan synthase (indoleglycerol phosphate) (EC 4.1.2.8, 4.2.1.20), encoded by gnl_extdb_pgaptmp_001526 or gnl_extdb_pgaptmp_001527.
- Indole + L-Serine → H2O + L-Tryptophan in the cytosol. Tryptophan synthase (indole) (EC 4.2.1.122, 4.2.1.20), encoded by gnl_extdb_pgaptmp_001527.
- Trans 4 Hydroxy L proline [extracellular space] ⇌ Trans 4 Hydroxy L proline [cytosol]. Trans-4-Hydroxy-L-proline transport (transport mechanism unknown - evidence from biolog data), no gene assigned.
- L 1 Pyrroline 3 hydroxy 5 carboxylate + 2 H+ + Nicotinamide adenine dinucleotide phosphate - reduced ⇌ Trans 4 Hydroxy L proline + Nicotinamide adenine dinucleotide phosphate in the cytosol. L hydroxyproline reductase  NADP (EC 1.5.1.12, 1.5.1.2), no gene assigned.
- 5-Dehydro-D-gluconate + H+ + Nicotinamide adenine dinucleotide phosphate - reduced → D-Gluconate + Nicotinamide adenine dinucleotide phosphate in the cytosol. 5-dehydro-D-gluconate reductase (EC 1.1.1.69, 1.1.1.-), encoded by gnl_extdb_pgaptmp_001720.
- D-Arabitol [extracellular space] + H+ [extracellular space] → D-Arabitol [cytosol] + H+ [cytosol]. D-arabinitol transport in via proton symporter, no gene assigned.
- L Arabinitol [extracellular space] ⇌ L Arabinitol [cytosol]. L arabinitol transport via passive diffusion, no gene assigned.
- N2-Acetyl-L-ornithine + H2O → Acetate + Ornithine in the cytosol. Acetylornithine deacetylase (EC 3.5.1.14, 3.5.1.16), encoded by gnl_extdb_pgaptmp_002465 or gnl_extdb_pgaptmp_002986.
- AMP + ATP ⇌ 2 ADP in the cytosol. Adenylate kinase (EC 2.7.4.3), encoded by gnl_extdb_pgaptmp_000416 or gnl_extdb_pgaptmp_000752.
- AMP + GTP ⇌ ADP + GDP in the cytosol. Adentylate kinase (GTP) (EC 2.7.4.10, 2.7.4.4), encoded by gnl_extdb_pgaptmp_000752.
- ATP → CAMP + Diphosphate in the cytosol. Adenylate cyclase (EC 4.6.1.1), encoded by gnl_extdb_pgaptmp_001939.
- CAMP + H2O → AMP + H+ in the cytosol. 3',5'-cyclic-nucleotide phosphodiesterase (EC 3.1.4.17, 3.1.4.53), encoded by gnl_extdb_pgaptmp_000216.
- 2-Oxoglutarate [extracellular space] ⇌ 2-Oxoglutarate [periplasm]. Alpha-ketoglutarate transport via diffusion (extracellular to periplasm), no gene assigned.
- 2-Oxoglutarate [periplasm] + H+ [periplasm] → 2-Oxoglutarate [cytosol] + H+ [cytosol]. 2-oxoglutarate reversible transport via symport (periplasm), encoded by gnl_extdb_pgaptmp_000635.
- L-Alanine [extracellular space] + ATP [cytosol] + H2O [cytosol] → ADP [cytosol] + L-Alanine [cytosol] + H+ [cytosol] + Phosphate [cytosol]. L-alanine transport via ABC system, encoded by gnl_extdb_pgaptmp_000631 or gnl_extdb_pgaptmp_000633 or gnl_extdb_pgaptmp_001207 or gnl_extdb_pgaptmp_001208 or gnl_extdb_pgaptmp_002425 or (gnl_extdb_pgaptmp_000495 and gnl_extdb_pgaptmp_000496 and gnl_extdb_pgaptmp_000497 and gnl_extdb_pgaptmp_000498 and gnl_extdb_pgaptmp_000499).
- L-Alanine [extracellular space] ⇌ L-Alanine [periplasm]. L-alanine transport via diffusion (extracellular to periplasm), no gene assigned.
- L-Alanine [periplasm] + ATP [cytosol] + H2O [cytosol] → ADP [cytosol] + L-Alanine [cytosol] + H+ [cytosol] + Phosphate [cytosol]. L-alanine transport via ABC system (periplasm), encoded by gnl_extdb_pgaptmp_001548 or (gnl_extdb_pgaptmp_000495 and gnl_extdb_pgaptmp_000497) or (gnl_extdb_pgaptmp_000495 and gnl_extdb_pgaptmp_000496 and gnl_extdb_pgaptmp_000497).
- L-Alanine [periplasm] + H+ [periplasm] → L-Alanine [cytosol] + H+ [cytosol]. L-alanine transport in via proton symport (periplasm), encoded by gnl_extdb_pgaptmp_001674.
- H2O + Nicotinamide adenine dinucleotide phosphate + Propanal → 2 H+ + Nicotinamide adenine dinucleotide phosphate - reduced + Propionate (n-C3:0) in the cytosol. Aldehyde dehydrogenase (propanal, NADP), encoded by gnl_extdb_pgaptmp_000985.
- AMP + H2O → IMP + Ammonia in the cytosol. AMP deaminase, encoded by gnl_extdb_pgaptmp_001838.
- L-Arabinose [extracellular space] + ATP [cytosol] + H2O [cytosol] → ADP [cytosol] + L-Arabinose [cytosol] + H+ [cytosol] + Phosphate [cytosol]. L-arabinose transport via ABC system (EC 3.6.3.17), encoded by gnl_extdb_pgaptmp_000043.
- L-Arabinose + H+ + Nicotinamide adenine dinucleotide phosphate - reduced → L Arabinitol + Nicotinamide adenine dinucleotide phosphate in the cytosol. Arabinose reductase (EC 1.1.1.2, 1.1.1.21), encoded by gnl_extdb_pgaptmp_000330 or gnl_extdb_pgaptmp_000820.
- L-Arabinose [extracellular space] ⇌ L-Arabinose [periplasm]. L-arabinose transport via diffusion (extracellular to periplasm), no gene assigned.
- L-Arabinose [periplasm] + ATP [cytosol] + H2O [cytosol] → ADP [cytosol] + L-Arabinose [cytosol] + H+ [cytosol] + Phosphate [cytosol]. L-arabinose transport via ABC system (periplasm) (EC 3.6.3.17), encoded by gnl_extdb_pgaptmp_001671.
- L-Arginine [extracellular space] + ATP [cytosol] + H2O [cytosol] → ADP [cytosol] + L-Arginine [cytosol] + H+ [cytosol] + Phosphate [cytosol]. L-arginine transport via ABC system (EC 3.6.3.21), encoded by gnl_extdb_pgaptmp_000631 or gnl_extdb_pgaptmp_000633 or gnl_extdb_pgaptmp_001207 or gnl_extdb_pgaptmp_001208 or gnl_extdb_pgaptmp_001285 or gnl_extdb_pgaptmp_002425 or (gnl_extdb_pgaptmp_001209 and gnl_extdb_pgaptmp_002415).
- L-Arginine [extracellular space] ⇌ L-Arginine [periplasm]. L-arginine transport via diffusion (extracellular to periplasm), no gene assigned.
- L-Arginine [periplasm] + ATP [cytosol] + H2O [cytosol] → ADP [cytosol] + L-Arginine [cytosol] + H+ [cytosol] + Phosphate [cytosol]. L-arginine transport via ABC system (periplasm) (EC 3.6.3.21), encoded by gnl_extdb_pgaptmp_000634 or gnl_extdb_pgaptmp_001208 or gnl_extdb_pgaptmp_001209 or gnl_extdb_pgaptmp_001689 or gnl_extdb_pgaptmp_002415.
- L-Asparagine [extracellular space] + ATP [cytosol] + H2O [cytosol] → ADP [cytosol] + L-Asparagine [cytosol] + H+ [cytosol] + Phosphate [cytosol]. L-asparagine transport via ABC system, encoded by gnl_extdb_pgaptmp_000631 or gnl_extdb_pgaptmp_000633 or gnl_extdb_pgaptmp_001207 or gnl_extdb_pgaptmp_001208 or gnl_extdb_pgaptmp_002425.
- Arsenate [extracellular space] ⇌ Arsenate [periplasm]. Arsenate transporter (extracellular to periplasm), no gene assigned.
- Arsenate [periplasm] + H+ [periplasm] → Arsenate [cytosol] + H+ [cytosol]. Arsenate reversible transport via symport (periplasm), no gene assigned.
- L-Aspartate [extracellular space] + ATP [cytosol] + H2O [cytosol] → ADP [cytosol] + L-Aspartate [cytosol] + H+ [cytosol] + Phosphate [cytosol]. L-aspartate transport via ABC system (EC 3.6.3.21), encoded by gnl_extdb_pgaptmp_000631 or gnl_extdb_pgaptmp_000633 or gnl_extdb_pgaptmp_001207 or gnl_extdb_pgaptmp_001208 or gnl_extdb_pgaptmp_002425 or (gnl_extdb_pgaptmp_001285 and gnl_extdb_pgaptmp_002390).
- L-Aspartate [periplasm] + ATP [cytosol] + H2O [cytosol] → ADP [cytosol] + L-Aspartate [cytosol] + H+ [cytosol] + Phosphate [cytosol]. L-aspartate transport via ABC system (periplasm) (EC 3.6.3.21), encoded by gnl_extdb_pgaptmp_001208.
- Beta-Alanine [extracellular space] ⇌ Beta-Alanine [periplasm]. Beta-alanine transport via diffusion (extracellular to periplasm), no gene assigned.
- Beta-Alanine [periplasm] + H+ [periplasm] → Beta-Alanine [cytosol] + H+ [cytosol]. Beta-alanine transport in via proton symport (periplasm), encoded by gnl_extdb_pgaptmp_001674.
- (R)-3-Hydroxybutanoate + Nicotinamide adenine dinucleotide ⇌ Acetoacetate + H+ + Nicotinamide adenine dinucleotide - reduced in the cytosol. 3-HYDROXYBUTYRATE-DEHYDROGENASE-RXN (EC 1.1.1.30), encoded by gnl_extdb_pgaptmp_000373.
- Cellobiose + H2O → 2 D-Glucose in the extracellular space. Beta glucosidase  cellobiose (EC 3.2.1.21, 3.2.1.74), encoded by gnl_extdb_pgaptmp_000689 or gnl_extdb_pgaptmp_002133.
- ATP [cytosol] + D-Glucose [extracellular space] + H2O [cytosol] → ADP [cytosol] + D-Glucose [cytosol] + H+ [cytosol] + Phosphate [cytosol]. D-glucose transport via ABC system (EC 3.6.3.17), encoded by gnl_extdb_pgaptmp_000044 or (gnl_extdb_pgaptmp_000043 and gnl_extdb_pgaptmp_000044).
- Biotin [cytosol] ⇌ Biotin [extracellular space]. Release of biotin across the basolatral membrane, no gene assigned.
- ATP + Butyrate (n-C4:0) ⇌ ADP + Butanoyl phosphate in the cytosol. Butyrate kinase (EC 2.7.2.7), encoded by gnl_extdb_pgaptmp_001382.
- Butanoyl-CoA + Phosphate ⇌ Butanoyl phosphate + Coenzyme A in the cytosol. Phosphate butyryltransferase (EC 2.3.1.19), encoded by gnl_extdb_pgaptmp_000049 or gnl_extdb_pgaptmp_001383.
- Benzoate [extracellular space] ⇌ Benzoate [cytosol]. Benzoate transport (diffusion), spontaneous (no gene).
- ATP [cytosol] + Calcium [extracellular space] + H2O [cytosol] → ADP [cytosol] + Calcium [cytosol] + H+ [cytosol] + Phosphate [cytosol]. Calcium transport via ABC system (EC 3.6.3.8, 3.6.3.-), encoded by gnl_extdb_pgaptmp_001060.
- Calcium [extracellular space] ⇌ Calcium [periplasm]. Calcium (Ca+2) transport via diffusion (extracellular to periplasm) (EC 3.6.3.8), no gene assigned.
- ATP [cytosol] + Calcium [periplasm] + H2O [cytosol] → ADP [cytosol] + Calcium [cytosol] + H+ [cytosol] + Phosphate [cytosol]. Calcium transport via ABC system (periplasm) (EC 3.6.3.8, 3.6.3.-), encoded by gnl_extdb_pgaptmp_000895 or gnl_extdb_pgaptmp_001634 or gnl_extdb_pgaptmp_001821.
- ATP [cytosol] + Choline [extracellular space] + H2O [cytosol] → ADP [cytosol] + Choline [cytosol] + H+ [cytosol] + Phosphate [cytosol]. Choline transport via ABC system, encoded by gnl_extdb_pgaptmp_001885 or (gnl_extdb_pgaptmp_001114 and gnl_extdb_pgaptmp_001115) or (gnl_extdb_pgaptmp_001515 and gnl_extdb_pgaptmp_001516 and gnl_extdb_pgaptmp_001517) or (gnl_extdb_pgaptmp_001514 and gnl_extdb_pgaptmp_001515 and gnl_extdb_pgaptmp_001516 and gnl_extdb_pgaptmp_001517).
- ATP [cytosol] + Choline sulfate [extracellular space] + H2O [cytosol] → ADP [cytosol] + Choline sulfate [cytosol] + H+ [cytosol] + Phosphate [cytosol]. Choline sulfate transport in via ABC system, encoded by (gnl_extdb_pgaptmp_001515 and gnl_extdb_pgaptmp_001516 and gnl_extdb_pgaptmp_001517) or (gnl_extdb_pgaptmp_001514 and gnl_extdb_pgaptmp_001515 and gnl_extdb_pgaptmp_001516 and gnl_extdb_pgaptmp_001517).
- Choline sulfate + H2O → Choline + H+ + Sulfate in the cytosol. CHOLINE-SULFATASE-RXN (EC 3.1.6.6), encoded by gnl_extdb_pgaptmp_001737.
- 5-O-(1-Carboxyvinyl)-3-phosphoshikimate → Chorismate + Phosphate in the cytosol. Chorismate synthase (EC 4.2.3.5), no gene assigned.
- Chorismate + Ammonia → Anthranilate + H2O + Pyruvate in the cytosol. Anthranilate synthase (NH3), no gene assigned.
- Chorismate → Prephenate in the cytosol. Chorismate mutase (EC 5.4.99.5), encoded by gnl_extdb_pgaptmp_000101.
- Nicotinamide adenine dinucleotide + Prephenate → 3-(4-Hydroxyphenyl)pyruvate + CO2 + Nicotinamide adenine dinucleotide - reduced in the cytosol. Prephenate dehydrogenase (EC 1.3.1.12), no gene assigned.
- H+ + Prephenate → CO2 + H2O + Phenylpyruvate in the cytosol. Prephenate dehydratase (EC 4.2.1.51, 4.2.1.91), no gene assigned.
- Chorismate ⇌ Isochorismate in the cytosol. Isochorismate synthase (EC 5.4.4.2), no gene assigned.
- H2O + Isochorismate → 2,3-Dihydro-2,3-dihydroxybenzoate + Pyruvate in the cytosol. Isochorismatase (EC 3.3.2.1), encoded by gnl_extdb_pgaptmp_002328.
- 2,3-Dihydro-2,3-dihydroxybenzoate + Nicotinamide adenine dinucleotide ⇌ 2,3-Dihydroxybenzoate + H+ + Nicotinamide adenine dinucleotide - reduced in the cytosol. 2,3-dihydro-2,3-dihydroxybenzoate dehydrogenase (EC 1.3.1.28), encoded by gnl_extdb_pgaptmp_002689.
- Chorismate [extracellular space] + H+ [extracellular space] → Chorismate [cytosol] + H+ [cytosol]. Chorismate transport inout via proton symport, no gene assigned.
- Citrate [extracellular space] ⇌ Citrate [periplasm]. Citrate transport via diffusion (extracellular to periplasm), no gene assigned.
- Citrate [periplasm] + H+ [periplasm] → Citrate [cytosol] + H+ [cytosol]. Citrate proton symport periplasm, encoded by gnl_extdb_pgaptmp_002171.
- Cellobiose [extracellular space] ⇌ Cellobiose [periplasm]. Cellobiose transport transport via diffusion extracellular to periplasm, no gene assigned.
- CO2 [extracellular space] ⇌ CO2 [periplasm]. CO2 transport via diffusion (extracellular to periplasm), spontaneous (no gene).
- CO2 [periplasm] ⇌ CO2 [cytosol]. CO2 transporter via diffusion (periplasm), spontaneous (no gene).
- Carbon monoxide [extracellular space] ⇌ Carbon monoxide [periplasm]. Co transport via diffusion (extracellular to periplasm), spontaneous (no gene).
- Carbon monoxide [periplasm] ⇌ Carbon monoxide [cytosol]. Co transport via diffusion (periplasm to cytosol), spontaneous (no gene).
- ATP [cytosol] + L-Cysteine [extracellular space] + H2O [cytosol] → ADP [cytosol] + L-Cysteine [cytosol] + H+ [cytosol] + Phosphate [cytosol]. L-cysteine transport via ABC system (EC 3.6.3.21), encoded by gnl_extdb_pgaptmp_000631 or gnl_extdb_pgaptmp_000633 or gnl_extdb_pgaptmp_001207 or gnl_extdb_pgaptmp_001208 or gnl_extdb_pgaptmp_002425 or (gnl_extdb_pgaptmp_001500 and gnl_extdb_pgaptmp_001501 and gnl_extdb_pgaptmp_002415).
- Chloride [extracellular space] ⇌ Chloride [cytosol]. Major Facilitator(MFS) TCDB:2.A.1.14.6, no gene assigned.
- 2 Chloride [cytosol] + H+ [periplasm] → 2 Chloride [periplasm] + H+ [cytosol]. Chloride transport out via proton antiport (2:1) (periplasm), encoded by gnl_extdb_pgaptmp_002092.
- LL-2,6-Diaminoheptanedioate ⇌ Meso-2,6-Diaminoheptanedioate in the cytosol. Diaminopimelate epimerase (EC 5.1.1.7), encoded by gnl_extdb_pgaptmp_001544.
- Meso-2,6-Diaminoheptanedioate + H+ → CO2 + L-Lysine in the cytosol. Diaminopimelate decarboxylase (EC 4.1.1.20), encoded by gnl_extdb_pgaptmp_001542.
- H+ + L-Lysine → 1,5-Diaminopentane + CO2 in the cytosol. Lysine decarboxylase (EC 4.1.1.18), encoded by gnl_extdb_pgaptmp_001909.
- H+ [extracellular space] + L-Lysine [extracellular space] ⇌ H+ [cytosol] + L-Lysine [cytosol]. L lysine reversible transport via proton symport, encoded by gnl_extdb_pgaptmp_002062 or gnl_extdb_pgaptmp_002146.
- H+ [periplasm] + L-Lysine [cytosol] ⇌ H+ [cytosol] + L-Lysine [periplasm]. L-lysine transport out via proton antiport (cytoplasm to periplasm), no gene assigned.
- ATP [cytosol] + H2O [cytosol] + L-Lysine [periplasm] → ADP [cytosol] + H+ [cytosol] + L-Lysine [cytosol] + Phosphate [cytosol]. L-lysine transport via ABC system (periplasm) (EC 3.6.3.21), encoded by gnl_extdb_pgaptmp_000634 or gnl_extdb_pgaptmp_001208 or gnl_extdb_pgaptmp_001689 or gnl_extdb_pgaptmp_002415.
- L-Lysine [extracellular space] ⇌ L-Lysine [cytosol]. LYStiDF, encoded by gnl_extdb_pgaptmp_002146.
- H+ [periplasm] + L-Lysine [periplasm] → H+ [cytosol] + L-Lysine [cytosol]. L-lysine transport in via proton symport (periplasm), encoded by gnl_extdb_pgaptmp_002146.
- L-Lysine [extracellular space] ⇌ L-Lysine [periplasm]. L-lysine transport via diffusion (extracellular to periplasm), no gene assigned.
- Diacetylchitobiose-6-phosphate + H2O → N-Acetyl-D-glucosamine 6-phosphate + N-Acetyl-D-glucosamine in the cytosol. Diacetylchitobiose-6-phosphate hydrolase, no gene assigned.
- Dodecanoate (n-C12:0) [periplasm] + H+ [periplasm] → Dodecanoate (n-C12:0) [cytosol] + H+ [cytosol]. Dodecanoate transport via proton symport, no gene assigned.
- 2-Dehydro-3-deoxy-D-gluconate [extracellular space] + H+ [extracellular space] ⇌ 2-Dehydro-3-deoxy-D-gluconate [cytosol] + H+ [cytosol]. 2-dehydro-3-deoxy-D-gluconate transport via proton symport, reversible, encoded by gnl_extdb_pgaptmp_002822.
- 2-Dehydro-3-deoxy-D-gluconate + ATP → 2-Dehydro-3-deoxy-D-gluconate 6-phosphate + ADP + H+ in the cytosol. 2-dehydro-3-deoxygluconokinase (EC 2.7.1.178, 2.7.1.45), encoded by gnl_extdb_pgaptmp_002245.
- 2-Dehydro-3-deoxy-D-gluconate 6-phosphate → Glyceraldehyde 3-phosphate + Pyruvate in the cytosol. 2-dehydro-3-deoxy-phosphogluconate aldolase (EC 4.1.2.14, 4.1.2.55), encoded by gnl_extdb_pgaptmp_001798 or gnl_extdb_pgaptmp_002518 or gnl_extdb_pgaptmp_002919.
- (S)-Dihydroorotate + Nicotinamide adenine dinucleotide → H+ + Nicotinamide adenine dinucleotide - reduced + Orotate in the cytosol. Dihydoorotic acid dehydrogenase NAD, encoded by gnl_extdb_pgaptmp_001386.
- (S)-Dihydroorotate + O2 → Hydrogen peroxide + Orotate in the cytosol. Dihydoorotic acid dehydrogenase  irreversible (EC 1.3.99.11), encoded by gnl_extdb_pgaptmp_001386 or gnl_extdb_pgaptmp_001872.
- 2-Dehydro-3-deoxy-D-arabino-heptonate 7-phosphate → 3-Dehydroquinate + Phosphate in the cytosol. 3-dehydroquinate synthase (EC 4.2.3.4), no gene assigned.
- 3-Dehydroquinate → 3-Dehydroshikimate + H2O in the cytosol. 3-dehydroquinate dehydratase, irreversible (EC 4.2.1.10), encoded by gnl_extdb_pgaptmp_001295 or gnl_extdb_pgaptmp_001796.
- 3-Dehydroshikimate + H+ + Nicotinamide adenine dinucleotide phosphate - reduced ⇌ Nicotinamide adenine dinucleotide phosphate + Shikimate in the cytosol. Shikimate dehydrogenase (EC 1.1.1.25, 1.1.1.282), encoded by gnl_extdb_pgaptmp_001721 or gnl_extdb_pgaptmp_001723.
- ATP + Shikimate → ADP + H+ + Shikimate 5-phosphate in the cytosol. Shikimate kinase (EC 2.7.1.71), no gene assigned.
- Pyrroloquinoline-quinone + Quinate ⇌ 3-Dehydroquinate + Reduced pyrroloquinoline-quinone in the cytosol. Quinate dehydrogenase  pyrroloquinoline quinone (EC 1.1.5.8, 1.1.99.25), no gene assigned.
- Ala L asp L [extracellular space] + ATP [cytosol] + H2O [cytosol] → ADP [cytosol] + Ala L asp L [cytosol] + H+ [cytosol] + Phosphate [cytosol]. Dipeptide transport via ABC system  ala asp, encoded by gnl_extdb_pgaptmp_001071 or (gnl_extdb_pgaptmp_001991 and gnl_extdb_pgaptmp_002292 and gnl_extdb_pgaptmp_002293 and gnl_extdb_pgaptmp_002294).
- ATP [cytosol] + Gly glu L [extracellular space] + H2O [cytosol] → ADP [cytosol] + Gly glu L [cytosol] + H+ [cytosol] + Phosphate [cytosol]. Dipeptide transport via ABC system  gly glu, encoded by gnl_extdb_pgaptmp_001071 or (gnl_extdb_pgaptmp_001991 and gnl_extdb_pgaptmp_002292 and gnl_extdb_pgaptmp_002293 and gnl_extdb_pgaptmp_002294).
- ATP [cytosol] + H2O [cytosol] + Met L ala L [extracellular space] → ADP [cytosol] + H+ [cytosol] + Met L ala L [cytosol] + Phosphate [cytosol]. Dipeptide transport via ABC system  met ala, encoded by gnl_extdb_pgaptmp_001071 or (gnl_extdb_pgaptmp_001991 and gnl_extdb_pgaptmp_002292 and gnl_extdb_pgaptmp_002293 and gnl_extdb_pgaptmp_002294).
- ATP [cytosol] + Gly asp L [extracellular space] + H2O [cytosol] → ADP [cytosol] + Gly asp L [cytosol] + H+ [cytosol] + Phosphate [cytosol]. Dipeptide transport via ABC system  gly asp, encoded by gnl_extdb_pgaptmp_001071 or (gnl_extdb_pgaptmp_001991 and gnl_extdb_pgaptmp_002292 and gnl_extdb_pgaptmp_002293 and gnl_extdb_pgaptmp_002294).
- ATP [cytosol] + Gly pro L [extracellular space] + H2O [cytosol] → ADP [cytosol] + Gly pro L [cytosol] + H+ [cytosol] + Phosphate [cytosol]. Dipeptide transport via ABC system  gly pro L, encoded by gnl_extdb_pgaptmp_001071 or (gnl_extdb_pgaptmp_001991 and gnl_extdb_pgaptmp_002292 and gnl_extdb_pgaptmp_002293 and gnl_extdb_pgaptmp_002294).
- ATP [cytosol] + Cys Gly [extracellular space] + H2O [cytosol] → ADP [cytosol] + Cys Gly [cytosol] + H+ [cytosol] + Phosphate [cytosol]. Dipeptide transport via ABC system  cgly, encoded by gnl_extdb_pgaptmp_001071 or (gnl_extdb_pgaptmp_001991 and gnl_extdb_pgaptmp_002292 and gnl_extdb_pgaptmp_002293 and gnl_extdb_pgaptmp_002294).
- Ala L glu L [extracellular space] + ATP [cytosol] + H2O [cytosol] → ADP [cytosol] + Ala L glu L [cytosol] + H+ [cytosol] + Phosphate [cytosol]. Dipeptide transport via ABC system  ala glu, encoded by gnl_extdb_pgaptmp_001071 or (gnl_extdb_pgaptmp_001991 and gnl_extdb_pgaptmp_002292 and gnl_extdb_pgaptmp_002293 and gnl_extdb_pgaptmp_002294).
- ATP [cytosol] + Gly asn L [extracellular space] + H2O [cytosol] → ADP [cytosol] + Gly asn L [cytosol] + H+ [cytosol] + Phosphate [cytosol]. Dipeptide transport via ABC system  gly asn, encoded by gnl_extdb_pgaptmp_001071 or (gnl_extdb_pgaptmp_001991 and gnl_extdb_pgaptmp_002292 and gnl_extdb_pgaptmp_002293 and gnl_extdb_pgaptmp_002294).
- 1-hydroxy-2-methyl-2-(E)-butenyl 4-diphosphate + H+ + Nicotinamide adenine dinucleotide - reduced → Dimethylallyl diphosphate + H2O + Nicotinamide adenine dinucleotide in the cytosol. 1-hydroxy-2-methyl-2-(E)-butenyl 4-diphosphate reductase (dmpp) (EC 1.17.1.2), encoded by gnl_extdb_pgaptmp_001317.
- Dimethylallyl diphosphate + Isopentenyl diphosphate → Geranyl diphosphate + Diphosphate in the cytosol. Dimethylallyltranstransferase (EC 2.5.1.1), encoded by gnl_extdb_pgaptmp_001968.
- Geranyl diphosphate + Isopentenyl diphosphate → Farnesyl diphosphate + Diphosphate in the cytosol. Geranyltranstransferase (EC 2.5.1.10), encoded by gnl_extdb_pgaptmp_001968.
- Isopentenyl diphosphate ⇌ Dimethylallyl diphosphate in the cytosol. Isopentenyl-diphosphate D-isomerase (EC 5.3.3.2), encoded by gnl_extdb_pgaptmp_001427.
- 2-Dehydropantoate + H+ + Nicotinamide adenine dinucleotide phosphate - reduced → Nicotinamide adenine dinucleotide phosphate + (R)-Pantoate in the cytosol. 2-dehydropantoate 2-reductase (EC 1.1.1.169), no gene assigned.
- ATP [cytosol] + Deoxyribose [extracellular space] + H2O [cytosol] → ADP [cytosol] + Deoxyribose [cytosol] + H+ [cytosol] + Phosphate [cytosol]. Deoxyribose transport via ABC system, encoded by gnl_extdb_pgaptmp_000442 or (gnl_extdb_pgaptmp_000439 and gnl_extdb_pgaptmp_000440 and gnl_extdb_pgaptmp_000441).
- H+ [extracellular space] + D-Serine [extracellular space] → H+ [cytosol] + D-Serine [cytosol]. D-serine transport via proton symport, encoded by gnl_extdb_pgaptmp_000085 or gnl_extdb_pgaptmp_001674.
- L-Serine ⇌ D-Serine in the cytosol. Serine racemase (EC 5.1.1.10, 5.1.1.18), encoded by gnl_extdb_pgaptmp_001551.
- D-Serine [extracellular space] ⇌ D-Serine [periplasm]. D-serine transport via diffusion (extracellular to periplasm), no gene assigned.
- H+ [periplasm] + D-Serine [periplasm] → H+ [cytosol] + D-Serine [cytosol]. D-serine transport in via proton symport (periplasm), encoded by gnl_extdb_pgaptmp_001674.
- ATP [cytosol] + Coenzyme A [cytosol] + Dodecanoate (n-C12:0) [periplasm] + H+ [periplasm] → AMP [cytosol] + Dodecanoyl-CoA (n-C12:0CoA) [cytosol] + H+ [cytosol] + Diphosphate [cytosol]. Fatty-acid-CoA ligase (dodecanoate transport via vectoral Co-A coupling), no gene assigned.
- Dodecanoyl-CoA (n-C12:0CoA) + Flavin adenine dinucleotide oxidized ⇌ Trans-Dodec-2-enoyl-CoA + Flavin adenine dinucleotide reduced in the cytosol. Acyl-CoA dehydrogenase (dodecanoyl-CoA) (EC 1.3.3.6, 1.3.8.7, 1.3.8.8, 1.3.99.-, 1.3.99.3), no gene assigned.
- ATP + Coenzyme A + Tetradecanoate (n-C14:0) → AMP + Diphosphate + Tetradecanoyl-CoA (n-C14:0CoA) in the cytosol. Fatty acid  CoA ligase  tetradecanoate, encoded by gnl_extdb_pgaptmp_000931.